Cardiolipin Biosynthesis CL(10:0/i-14:0/18:0/i-20:0) (SMP0181113, PW182805)

Organism: Homo sapiens
Category: Metabolic

Description:
Cardiolipin (CL) is an important component of the inner mitochondrial membrane where it constitutes about 20% of the total lipid composition. It is essential for the optimal function of numerous enzymes that are involved in mitochondrial energy metabolism (Wikipedia). Cardiolipin biosynthesis occurs mainly in the mitochondria, but there also exists an alternative synthesis route for CDP-diacylglycerol that takes place in the endoplasmic reticulum. This second route may supplement this pathway. All membrane-localized enzymes are coloured dark green in the image. First, dihydroxyacetone phosphate (or glycerone phosphate) from glycolysis is used by the cytosolic enzyme glycerol-3-phosphate dehydrogenase [NAD(+)] to synthesize sn-glycerol 3-phosphate. Second, the mitochondrial outer membrane enzyme glycerol-3-phosphate acyltransferase esterifies an acyl-group to the sn-1 position of sn-glycerol 3-phosphate to form 1-acyl-sn-glycerol 3-phosphate (lysophosphatidic acid or LPA). Third, the enzyme 1-acyl-sn-glycerol-3-phosphate acyltransferase converts LPA into phosphatidic acid (PA or 1,2-diacyl-sn-glycerol 3-phosphate) by esterifying an acyl-group to the sn-2 position of the glycerol backbone. PA is then transferred to the inner mitochondrial membrane to continue cardiolipin synthesis. Fourth, magnesium-dependent phosphatidate cytidylyltransferase catalyzes the conversion of PA into CDP-diacylglycerol. Fifth, CDP-diacylglycerol--glycerol-3-phosphate 3-phosphatidyltransferase synthesizes phosphatidylglycerophosphate (PGP). Sixth, phosphatidylglycerophosphatase and protein-tyrosine phosphatase dephosphorylates PGP to form phosphatidylglycerol (PG). Last, cardiolipin synthase catalyzes the synthesis of cardiolipin by transferring a phosphatidyl group from a second CDP-diacylglycerol to PG. It requires a divalent metal cation cofactor.

References:
PMID 16678169, PMID 21173190, PMID 22409430, PMID 18238778, PMID 16460752, PMID 24549054, PMID 7772607, PMID 14702039, PMID 17974005